Ubiquinone and other terpenoid-quinone biosynthesis in Cutibacterium acnes KPA171202
Subsystem of 267747.3 (emmamglass/PATHGENN), a genome-scale metabolic model of Cutibacterium acnes KPA171202. It holds 18 reactions and 15 genes.
The model file names no subsystems; reactions are grouped by the subsystem or pathway that their identifiers have in BiGG, VMH, KEGG or MetaCyc, so a group may be only a fragment of its pathway.
Identifiers like pcn:TIB1ST10_09900 are KEGG genes, often of other species, which seem to stand in for this genome's matching genes.

- 2-Polyprenyl-6-methoxy-1,4-benzoquinone + S-Adenosyl-L-methionine ⇌ 2-Polyprenyl-3-methyl-6-methoxy-1,4-benzoquinone + S-Adenosyl-homocysteine + H+ in the cytosol. R08774 (EC 2.1.1.201), encoded by pcn:TIB1ST10_09900 or shy:SHJG_8678.
- S-Adenosyl-L-methionine + 2dmmq7 ⇌ mql7 + S-Adenosyl-homocysteine + H+ in the cytosol. S-Adenosyl-L-Methione:Demethylmenaquinone Methyltransferase (EC 2.1.1.163), encoded by pcn:TIB1ST10_09900 or shy:SHJG_8678.
- Demethylmenaquinol + S-Adenosyl-L-methionine ⇌ Menaquinol + S-Adenosyl-homocysteine + H+ in the cytosol. S-adenosyl-L-methione:demethylmenaquinol methyltransferase (EC 2.1.1.163), encoded by pcn:TIB1ST10_09900 or shy:SHJG_8678.
- 2-Octaprenyl-3-methyl-5-hydroxy-6-methoxy-1,4-benzoquinone + S-Adenosyl-L-methionine ⇌ Ubiquinone-8 + S-Adenosyl-homocysteine + 3 H+ in the cytosol. R05614 (EC 2.1.1.64), encoded by shl:Shal_2291.
- 2-Octaprenyl-6-hydroxyphenol + S-Adenosyl-L-methionine ⇌ 2-Octaprenyl-6-methoxyphenol + S-Adenosyl-homocysteine + H+ in the cytosol. S-Adenosyl-L-Methionine:3-(All-Trans-Octaprenyl)Benzene-1,2-Diol 2-O-Methyltransferase (EC 2.1.1.222), encoded by shl:Shal_2291.
- 3-Polyprenylcatechol + S-Adenosyl-L-methionine ⇌ 2-Polyprenyl-6-methoxyphenol + S-Adenosyl-homocysteine + H+ in the cytosol. S-Adenosyl-L-Methionine:3-Polyprenylcatechol 1-O-Methyltransferase; (EC 2.1.1.-, 2.1.1.222), encoded by shl:Shal_2291.
- 2-Polyprenyl-3-methyl-5-hydroxy-6-methoxy-1,4-benzoquinone + S-Adenosyl-L-methionine ⇌ S-Adenosyl-homocysteine + Q in the cytosol. R08781 (EC 2.1.1.114, 2.1.1.64), encoded by shl:Shal_2291.
- NADH + H+ + mql7 ⇌ NAD + Menaquinol in the cytosol. Nadh:Menaquinone Oxidoreductase (EC 1.6.5.2), encoded by fki:FK004_05220 or dat:HRM2_16600.
- 2-Octaprenyl-6-methoxy-1,4-benzoquinone + S-Adenosyl-L-methionine → 2-Octaprenyl-3-methyl-6-methoxy-1,4-benzoquinone + S-Adenosyl-homocysteine + H+ in the cytosol. rxn03397_c (EC 2.1.1.201), encoded by pcn:TIB1ST10_09900 or shy:SHJG_8678.
- Chorismate ⇌ Isochorismate in the cytosol. Menf (EC 5.4.4.2, 5.4.99.6), encoded by pax:TIA2EST36_04465 or pcn:TIB1ST10_09885.
- Isochorismate + 2-Oxoglutarate + H+ → 2-Succinyl-5-enolpyruvyl-6-hydroxy-3-cyclohexene-1-carboxylate + CO2 in the cytosol. Sephchc Synthase (EC 2.2.1.9), encoded by pak:HMPREF0675_3960.
- L-Tyrosine + 2-Oxoglutarate ⇌ L-Glutamate + p-hydroxyphenylpyruvate in the cytosol. Tyrosine Transaminase (EC 2.6.1.1, 2.6.1.5, 2.6.1.57), encoded by pac:PPA0034 or pac:PPA1153.
- SHCHC → H2O + Succinylbenzoate in the cytosol. (1R,6R)-6-hydroxy-2-succinylcyclohexa-2,4-diene-1-carboxylate hydrolyase (2-succinylbenzoate-forming) (EC 4.2.1.113), encoded by pac:PPA0902.
- Succinylbenzoate + ATP + CoA → Succinylbenzoyl-CoA + AMP + PPi + H+ in the cytosol. O-Succinylbenzoate:CoA ligase (AMP-forming) (EC 6.2.1.26), encoded by pad:TIIST44_10120.
- H+ + Succinylbenzoyl-CoA ⇌ 1,4-Dihydroxy-2-naphthoyl-CoA + H2O in the cytosol. Naphthoate Synthase (EC 4.1.3.36), encoded by pac:PPA0907.
- H2O + 1,4-Dihydroxy-2-naphthoyl-CoA → CoA + H+ + 1-4-Dihydroxy-2-naphthoate in the cytosol. 1,4-dihydroxy-2-naphthoyl-CoA hydrolase (EC 3.1.2.28), encoded by pac:PPA0773.
- 1-4-Dihydroxy-2-naphthoate + Phytyl diphosphate → Demethylphylloquinone + CO2 + PPi + 2 H+ in the cytosol. rxn04673 (EC 2.5.1.-), encoded by pac:PPA1945.
- S-Adenosyl-L-methionine + Demethylphylloquinone → Vitamin K1 + S-Adenosyl-homocysteine + H+ in the cytosol. rxn04674 (EC 2.1.1.163), encoded by pcn:TIB1ST10_09900 or shy:SHJG_8678.

Genes: pad:TIIST44_10120, pac:PPA1945, pak:HMPREF0675_3960, pcn:TIB1ST10_09900, shy:SHJG_8678, pax:TIA2EST36_04465, pcn:TIB1ST10_09885, fki:FK004_05220, dat:HRM2_16600, pac:PPA0907, pac:PPA0773, shl:Shal_2291, pac:PPA0034, pac:PPA1153, pac:PPA0902